SRR9206489.asm1 (Gibbons-Lab/2021_microbiome_course_data): Polyprenyl Metabolism
Organism: an organism or community that the file does not name
8 reactions and 4 genes.
The model file names no subsystems; reactions are grouped by the subsystem or pathway that their identifiers have in BiGG, VMH, KEGG or MetaCyc, so a group may be only a fragment of its pathway.

1. HMEDS
   2-C-methyl-D-erythritol 2,4-cyclodiphosphate + 2 Reduced ferredoxin → 2 Oxidized ferredoxin + H2O + Hmbpp c  (cytosol)
   Genes: k141_26_2

2. HMEDR
   2 H+ + Hmbpp c + NADH → H2O + Isopentenyl diphosphate + NAD+  (cytosol)
   Genes: k141_103_228

3. DCPDPS
   Farnesyl diphosphate + 7 Isopentenyl diphosphate → (E,E,E,E,E,E,E,Z,Z) Decaprenyl diphosphate + 7 Diphosphate  (cytosol)

4. UDPDPS2
   (E,E,E,E,E,E,E,Z,Z) Decaprenyl diphosphate + Isopentenyl diphosphate + H+ → Diphosphate + Undecaprenyl diphosphate  (cytosol)
   Genes: k141_115_26

5. Decaprenyl synthase, EC 2.5.1.91
   Farnesyl diphosphate + 7 Isopentenyl diphosphate → All trans Decaprenyl diphosphate + 7 Diphosphate  (cytosol)
   Genes: k141_115_26 or k141_30_6

6. Undecaprenyl-diphosphate synthase
   All trans Decaprenyl diphosphate + Isopentenyl diphosphate + H+ → Diphosphate + Undecaprenyl diphosphate  (cytosol)
   Genes: k141_115_26

7. IPDPUDCT
   Geranylgeranyl diphosphate + 7 Isopentenyl diphosphate + H+ → 7 Diphosphate + Undecaprenyl diphosphate  (cytosol)
   Genes: k141_115_26

8. 2C-methyl-D-erythritol 2,4 cyclodiphosphate dehydratase
   2-C-methyl-D-erythritol 2,4-cyclodiphosphate + H+ → 1-hydroxy-2-methyl-2-(E)-butenyl 4-diphosphate + H2O  (cytosol)
   Genes: k141_26_2

Genes: k141_115_26, k141_30_6, k141_103_228, k141_26_2